Cardiolipin Biosynthesis CL(i-14:0/i-14:0/21:0/21:0) (PW594063)

Organism: Bos taurus
Category: Metabolic
Propagated by homology from PW402190

Description
Cardiolipin (CL) is an important component of the inner mitochondrial membrane where it constitutes about 20% of the total lipid composition. It is essential for the optimal function of numerous enzymes that are involved in mitochondrial energy metabolism (Wikipedia). Cardiolipin biosynthesis occurs mainly in the mitochondria, but there also exists an alternative synthesis route for CDP-diacylglycerol that takes place in the endoplasmic reticulum. This second route may supplement this pathway. All membrane-localized enzymes are coloured dark green in the image. First, dihydroxyacetone phosphate (or glycerone phosphate) from glycolysis is used by the cytosolic enzyme glycerol-3-phosphate dehydrogenase [NAD(+)] to synthesize sn-glycerol 3-phosphate. Second, the mitochondrial outer membrane enzyme glycerol-3-phosphate acyltransferase esterifies an acyl-group to the sn-1 position of sn-glycerol 3-phosphate to form 1-acyl-sn-glycerol 3-phosphate (lysophosphatidic acid or LPA). Third, the enzyme 1-acyl-sn-glycerol-3-phosphate acyltransferase converts LPA into phosphatidic acid (PA or 1,2-diacyl-sn-glycerol 3-phosphate) by esterifying an acyl-group to the sn-2 position of the glycerol backbone. PA is then transferred to the inner mitochondrial membrane to continue cardiolipin synthesis. Fourth, magnesium-dependent phosphatidate cytidylyltransferase catalyzes the conversion of PA into CDP-diacylglycerol. Fifth, CDP-diacylglycerol--glycerol-3-phosphate 3-phosphatidyltransferase synthesizes phosphatidylglycerophosphate (PGP). Sixth, phosphatidylglycerophosphatase and protein-tyrosine phosphatase dephosphorylates PGP to form phosphatidylglycerol (PG). Last, cardiolipin synthase catalyzes the synthesis of cardiolipin by transferring a phosphatidyl group from a second CDP-diacylglycerol to PG. It requires a divalent metal cation cofactor.

Reactions among these elements
1. Dihydroxyacetone phosphate + NADH => Glycerol 3-phosphate + NAD; catalysed by Glycerol-3-phosphate dehydrogenase [NAD(+)], cytoplasmic (GPD1)
2. Isotetradecanoyl-CoA + Glycerol 3-phosphate => Coenzyme A + LysoPA(i-14:0/0:0); catalysed by Glycerol-3-phosphate acyltransferase
3. LysoPA(i-14:0/0:0) + Isotetradecanoyl-CoA => PA(i-14:0/i-14:0) + Coenzyme A; catalysed by 1-Acyl-sn-glycerol-3-phosphate acyltransferase epsilon
4. Cytidine triphosphate + PA(i-14:0/i-14:0) => Pyrophosphate + CDP-DG(i-14:0/i-14:0); catalysed by Phosphatidate cytidylyltransferase 2
5. CDP-DG(i-14:0/i-14:0) + Glycerol 3-phosphate => PGP(i-14:0/i-14:0) + Cytidine monophosphate; catalysed by CDP-diacylglycerol--glycerol-3-phosphate 3-phosphatidyltransferase, mitochondrial

Proteins
Glycerol-3-phosphate dehydrogenase [NAD(+)], cytoplasmic (GPD1, Q5EA88); Glycerol-3-phosphate dehydrogenase [NAD(+)], cytoplasmic (GPD1, Q2HJE6); Phosphatidate cytidylyltransferase 2 (CDS2, A0JNC1); CDP-diacylglycerol--glycerol-3-phosphate 3-phosphatidyltransferase, mitochondrial (PGS1, Q2KJ28); Glycerol-3-phosphate acyltransferase; 1-Acyl-sn-glycerol-3-phosphate acyltransferase epsilon; Phosphatidylglycerophosphatase and protein-tyrosine phosphatase 1; Cardiolipin synthase

Genes in the diagram
GPAM, AGPAT4, PTPMT1, CRLS1

Metabolites
CDP-DG(i-14:0/i-14:0); Coenzyme A; Cytidine monophosphate; Cytidine triphosphate; Dihydroxyacetone phosphate; Glycerol 3-phosphate; Hydrogen Ion; Isotetradecanoyl-CoA; LysoPA(i-14:0/0:0); NAD; NADH; PA(i-14:0/i-14:0); PG(16:0/16:0); PGP(i-14:0/i-14:0); Phosphate; Pyrophosphate; Water